One subsystem of 1506471.0 (lanl/friendlyNets), a genome-scale metabolic model of Dakarella massiliensis: 11 reactions and 13 genes.
The model file names no subsystems; reactions are grouped by the subsystem or pathway that their identifiers have in BiGG, VMH, KEGG or MetaCyc, so a group may be only a fragment of its pathway.

reaction | equation | compartment | EC | gene rule | PMID
5-Amino-2-oxopentanoate:2-oxoglutarate aminotransferase | 2-Oxoglutarate + L-histidinol-phosphate <=> imidazole acetol-phosphate + L-Glutamate | cytosol | 2.6.1.9 | WP_049686643.1 | -
1-(5-phospho-D-ribosyl)-ATP:diphosphate phospho-alpha-D-ribosyl-transferase | PRPP + ATP => Phosphoribosyl-ATP + PPi + H+ | cytosol | 2.4.2.17 | WP_174703620.1 or WP_049687292.1 | -
Phosphoribosyl-ATP pyrophosphohydrolase | H2O + Phosphoribosyl-ATP => PPi + 2 H+ + Phosphoribosyl-AMP | cytosol | 3.6.1.31 | WP_022443919.1 | -
1-(5-phospho-D-ribosyl)-AMP 1,6-hydrolase | Phosphoribosyl-AMP + H2O <=> phosphoribosylformiminoaicar-phosphate | cytosol | 3.5.4.19 | WP_022443918.1 | -
N-(5'-Phospho-D-ribosylformimino)-5-amino-1- (5''-phospho-D-ribosyl)-4-imidazolecarboxamide ketol-isomerase | H+ + phosphoribosylformiminoaicar-phosphate <=> phosphoribulosylformimino-AICAR-phosphate | cytosol | 5.3.1.16 | WP_022443915.1 | -
Imidazole-glycerol-3-phosphate synthase | L-Glutamine + phosphoribulosylformimino-AICAR-phosphate => D-erythro-imidazol-glycerol-phosphate + AICAR + L-Glutamate + 2 H+ | cytosol | 2.4.2.-, 4.1.3.-, 4.3.2.10 | WP_022443914.1 or WP_049686518.1 | -
D-erythro-1-(Imidazol-4-yl)glycerol 3-phosphate hydro-lyase | D-erythro-imidazol-glycerol-phosphate => H2O + imidazole acetol-phosphate | cytosol | 4.2.1.19 | WP_022443913.1 | -
L-Histidinol-phosphate phosphohydrolase | H2O + L-histidinol-phosphate => L-Histidinol + Phosphate | cytosol | 3.1.3.15 | WP_049686593.1 | -
L-Histidinol:NAD+ oxidoreductase | NAD + L-Histidinol <=> L-Histidinal + NADH + H+ | cytosol | 1.1.1.23 | WP_082164424.1 | -
L-Histidinal:NAD+ oxidoreductase | H2O + NAD + L-Histidinal => L-Histidine + NADH + 2 H+ | cytosol | 1.1.1.23 | WP_082164424.1 | -
Imidazole acetaldehyde:NAD+ oxidoreductase | Imidazole acetaldehyde + H2O + NAD => 4-Imidazoleacetate + NADH + 2 H+ | cytosol | 1.2.1.3 | WP_022442731.1 or WP_049687152.1 | -

Genes: WP_049686643.1, WP_174703620.1, WP_049687292.1, WP_049686593.1, WP_082164424.1, WP_022443918.1, WP_022443915.1, WP_022443914.1, WP_049686518.1, WP_022442731.1, WP_049687152.1, WP_022443919.1, WP_022443913.1

Subsystem: Histidine metabolism